Metabolic pathways - Pseudomonas juntendi (part 1 of 9)
KEGG pathway pju01100
Organism: Pseudomonas juntendi (Prokaryotes > Bacteria > other Gammaproteobacteria > Pseudomonas)
Projected from a reference pathway through KEGG orthologs, so not all of it need apply to this organism.
Class: Pathway map

[Fatty acid biosynthesis, elongation (module M00083, complete in this genome)]
1. Acetyl-[acyl-carrier protein] + Malonyl-[acyl-carrier protein] <=> Acetoacetyl-[acp]. Acetyl-[acyl-carrier protein] + Malonyl-[acyl-carrier protein] <=> Acetoacetyl-[acp] + CO2 + Acyl-carrier protein (R04355, EC 2.3.1.179, 2.3.1.41). Catalysed by 3-oxoacyl-[acyl-carrier-protein] synthase I: fabB (L1P09_16465); 3-oxoacyl-[acyl-carrier-protein] synthase II: fabF (L1P09_18440).
2. Acetoacetyl-[acp] <=> (3R)-3-Hydroxybutanoyl-[acyl-carrier protein]. (3R)-3-Hydroxybutanoyl-[acyl-carrier protein] + NADP+ <=> Acetoacetyl-[acp] + NADPH + H+ (R04533, EC 1.1.1.100). Catalysed by 3-oxoacyl-[acyl-carrier protein] reductase: L1P09_02800, fabG (L1P09_18450), L1P09_18765.
3. (3R)-3-Hydroxybutanoyl-[acyl-carrier protein] <=> But-2-enoyl-[acyl-carrier protein]. (3R)-3-Hydroxybutanoyl-[acyl-carrier protein] <=> But-2-enoyl-[acyl-carrier protein] + H2O (R04428, EC 4.2.1.59). Catalysed by 3-hydroxyacyl-[acyl-carrier protein] dehydratase / trans-2-decenoyl-[acyl-carrier protein] isomerase: fabA (L1P09_16460); 3-hydroxyacyl-[acyl-carrier-protein] dehydratase: fabZ (L1P09_05300).
4. But-2-enoyl-[acyl-carrier protein] <=> Butyryl-[acp]. Butyryl-[acp] + NAD+ <=> But-2-enoyl-[acyl-carrier protein] + NADH + H+ (R04429, EC 1.3.1.9). Catalysed by enoyl-[acyl-carrier protein] reductase / trans-2-enoyl-CoA reductase (NAD+): L1P09_21220.
5. Butyryl-[acp] + Malonyl-[acyl-carrier protein] <=> 3-Oxohexanoyl-[acp]. Butyryl-[acp] + Malonyl-[acyl-carrier protein] <=> 3-Oxohexanoyl-[acp] + CO2 + Acyl-carrier protein (R04952, EC 2.3.1.179, 2.3.1.41). Catalysed by 3-oxoacyl-[acyl-carrier-protein] synthase I: fabB; 3-oxoacyl-[acyl-carrier-protein] synthase II: fabF.
6. 3-Oxohexanoyl-[acp] <=> (3R)-3-Hydroxyhexanoyl-[acyl-carrier protein]. (3R)-3-Hydroxyhexanoyl-[acyl-carrier protein] + NADP+ <=> 3-Oxohexanoyl-[acp] + NADPH + H+ (R04953, EC 1.1.1.100). Catalysed by 3-oxoacyl-[acyl-carrier protein] reductase: L1P09_02800, fabG, L1P09_18765.
7. (3R)-3-Hydroxyhexanoyl-[acyl-carrier protein] <=> trans-Hex-2-enoyl-[acp]. (3R)-3-Hydroxyhexanoyl-[acyl-carrier protein] <=> trans-Hex-2-enoyl-[acp] + H2O (R04954, EC 4.2.1.59). Catalysed by 3-hydroxyacyl-[acyl-carrier protein] dehydratase / trans-2-decenoyl-[acyl-carrier protein] isomerase: fabA; 3-hydroxyacyl-[acyl-carrier-protein] dehydratase: fabZ.
8. trans-Hex-2-enoyl-[acp] <=> Hexanoyl-[acp]. Hexanoyl-[acp] + NAD+ <=> trans-Hex-2-enoyl-[acp] + NADH + H+ (R04955, EC 1.3.1.9). Catalysed by enoyl-[acyl-carrier protein] reductase / trans-2-enoyl-CoA reductase (NAD+): L1P09_21220.
9. Hexanoyl-[acp] + Malonyl-[acyl-carrier protein] <=> 3-Oxooctanoyl-[acp]. Hexanoyl-[acp] + Malonyl-[acyl-carrier protein] <=> 3-Oxooctanoyl-[acp] + CO2 + Acyl-carrier protein (R04957, EC 2.3.1.179, 2.3.1.41). Catalysed by 3-oxoacyl-[acyl-carrier-protein] synthase I: fabB; 3-oxoacyl-[acyl-carrier-protein] synthase II: fabF.
10. 3-Oxooctanoyl-[acp] <=> (3R)-3-Hydroxyoctanoyl-[acyl-carrier protein]. (3R)-3-Hydroxyoctanoyl-[acyl-carrier protein] + NADP+ <=> 3-Oxooctanoyl-[acp] + NADPH + H+ (R04536, EC 1.1.1.100). Catalysed by 3-oxoacyl-[acyl-carrier protein] reductase: L1P09_02800, fabG, L1P09_18765.
11. (3R)-3-Hydroxyoctanoyl-[acyl-carrier protein] <=> trans-Oct-2-enoyl-[acp]. (3R)-3-Hydroxyoctanoyl-[acyl-carrier protein] <=> trans-Oct-2-enoyl-[acp] + H2O (R04537, EC 4.2.1.59). Catalysed by 3-hydroxyacyl-[acyl-carrier protein] dehydratase / trans-2-decenoyl-[acyl-carrier protein] isomerase: fabA; 3-hydroxyacyl-[acyl-carrier-protein] dehydratase: fabZ.
12. trans-Oct-2-enoyl-[acp] <=> Octanoyl-[acp]. Octanoyl-[acp] + NAD+ <=> trans-Oct-2-enoyl-[acp] + NADH + H+ (R04958, EC 1.3.1.9). Catalysed by enoyl-[acyl-carrier protein] reductase / trans-2-enoyl-CoA reductase (NAD+): L1P09_21220.
13. Octanoyl-[acp] + Malonyl-[acyl-carrier protein] <=> 3-Oxodecanoyl-[acp]. Octanoyl-[acp] + Malonyl-[acyl-carrier protein] <=> 3-Oxodecanoyl-[acp] + CO2 + Acyl-carrier protein (R04960, EC 2.3.1.179, 2.3.1.41). Catalysed by 3-oxoacyl-[acyl-carrier-protein] synthase I: fabB; 3-oxoacyl-[acyl-carrier-protein] synthase II: fabF.
14. 3-Oxodecanoyl-[acp] <=> (3R)-3-Hydroxydecanoyl-[acyl-carrier protein]. (3R)-3-Hydroxydecanoyl-[acyl-carrier protein] + NADP+ <=> 3-Oxodecanoyl-[acp] + NADPH (R04534, EC 1.1.1.100). Catalysed by 3-oxoacyl-[acyl-carrier protein] reductase: L1P09_02800, fabG, L1P09_18765.
15. (3R)-3-Hydroxydecanoyl-[acyl-carrier protein] <=> trans-Dec-2-enoyl-[acp]. (3R)-3-Hydroxydecanoyl-[acyl-carrier protein] <=> trans-Dec-2-enoyl-[acp] + H2O (R04535, EC 4.2.1.59). Catalysed by 3-hydroxyacyl-[acyl-carrier protein] dehydratase / trans-2-decenoyl-[acyl-carrier protein] isomerase: fabA; 3-hydroxyacyl-[acyl-carrier-protein] dehydratase: fabZ.
16. trans-Dec-2-enoyl-[acp] <=> Decanoyl-[acp]. Decanoyl-[acp] + NAD+ <=> trans-Dec-2-enoyl-[acp] + NADH + H+ (R04961, EC 1.3.1.9). Catalysed by enoyl-[acyl-carrier protein] reductase / trans-2-enoyl-CoA reductase (NAD+): L1P09_21220.
17. Decanoyl-[acp] + Malonyl-[acyl-carrier protein] <=> 3-Oxododecanoyl-[acp]. Decanoyl-[acp] + Malonyl-[acyl-carrier protein] <=> 3-Oxododecanoyl-[acp] + CO2 + Acyl-carrier protein (R04963, EC 2.3.1.179, 2.3.1.41). Catalysed by 3-oxoacyl-[acyl-carrier-protein] synthase I: fabB; 3-oxoacyl-[acyl-carrier-protein] synthase II: fabF.
18. 3-Oxododecanoyl-[acp] <=> (3R)-3-Hydroxydodecanoyl-[acyl-carrier protein]. (3R)-3-Hydroxydodecanoyl-[acyl-carrier protein] + NADP+ <=> 3-Oxododecanoyl-[acp] + NADPH + H+ (R04964, EC 1.1.1.100). Catalysed by 3-oxoacyl-[acyl-carrier protein] reductase: L1P09_02800, fabG, L1P09_18765.
19. (3R)-3-Hydroxydodecanoyl-[acyl-carrier protein] <=> trans-Dodec-2-enoyl-[acp]. (3R)-3-Hydroxydodecanoyl-[acyl-carrier protein] <=> trans-Dodec-2-enoyl-[acp] + H2O (R04965, EC 4.2.1.59). Catalysed by 3-hydroxyacyl-[acyl-carrier protein] dehydratase / trans-2-decenoyl-[acyl-carrier protein] isomerase: fabA; 3-hydroxyacyl-[acyl-carrier-protein] dehydratase: fabZ.
20. trans-Dodec-2-enoyl-[acp] <=> Dodecanoyl-[acyl-carrier protein]. Dodecanoyl-[acyl-carrier protein] + NAD+ <=> trans-Dodec-2-enoyl-[acp] + NADH + H+ (R04724, EC 1.3.1.9). Catalysed by enoyl-[acyl-carrier protein] reductase / trans-2-enoyl-CoA reductase (NAD+): L1P09_21220.
21. Dodecanoyl-[acyl-carrier protein] + Malonyl-[acyl-carrier protein] <=> 3-Oxotetradecanoyl-[acp]. Dodecanoyl-[acyl-carrier protein] + Malonyl-[acyl-carrier protein] <=> 3-Oxotetradecanoyl-[acp] + CO2 + Acyl-carrier protein (R04726, EC 2.3.1.179, 2.3.1.41). Catalysed by 3-oxoacyl-[acyl-carrier-protein] synthase I: fabB; 3-oxoacyl-[acyl-carrier-protein] synthase II: fabF.
22. 3-Oxotetradecanoyl-[acp] <=> (3R)-3-Hydroxytetradecanoyl-[acyl-carrier protein]. (3R)-3-Hydroxytetradecanoyl-[acyl-carrier protein] + NADP+ <=> 3-Oxotetradecanoyl-[acp] + NADPH + H+ (R04566, EC 1.1.1.100). Catalysed by 3-oxoacyl-[acyl-carrier protein] reductase: L1P09_02800, fabG, L1P09_18765.
23. (3R)-3-Hydroxytetradecanoyl-[acyl-carrier protein] <=> trans-Tetradec-2-enoyl-[acp]. (3R)-3-Hydroxytetradecanoyl-[acyl-carrier protein] <=> trans-Tetradec-2-enoyl-[acp] + H2O (R04568, EC 4.2.1.59). Catalysed by 3-hydroxyacyl-[acyl-carrier protein] dehydratase / trans-2-decenoyl-[acyl-carrier protein] isomerase: fabA; 3-hydroxyacyl-[acyl-carrier-protein] dehydratase: fabZ.
24. trans-Tetradec-2-enoyl-[acp] <=> Tetradecanoyl-[acp]. Tetradecanoyl-[acp] + NAD+ <=> trans-Tetradec-2-enoyl-[acp] + NADH + H+ (R04966, EC 1.3.1.9). Catalysed by enoyl-[acyl-carrier protein] reductase / trans-2-enoyl-CoA reductase (NAD+): L1P09_21220.
25. Tetradecanoyl-[acp] + Malonyl-[acyl-carrier protein] <=> 3-Oxohexadecanoyl-[acp]. Tetradecanoyl-[acp] + Malonyl-[acyl-carrier protein] <=> 3-Oxohexadecanoyl-[acp] + CO2 + Acyl-carrier protein (R04968, EC 2.3.1.179, 2.3.1.41). Catalysed by 3-oxoacyl-[acyl-carrier-protein] synthase I: fabB; 3-oxoacyl-[acyl-carrier-protein] synthase II: fabF.
26. 3-Oxohexadecanoyl-[acp] <=> (3R)-3-Hydroxypalmitoyl-[acyl-carrier protein]. (3R)-3-Hydroxypalmitoyl-[acyl-carrier protein] + NADP+ <=> 3-Oxohexadecanoyl-[acp] + NADPH + H+ (R04543, EC 1.1.1.100). Catalysed by 3-oxoacyl-[acyl-carrier protein] reductase: L1P09_02800, fabG, L1P09_18765.
27. (3R)-3-Hydroxypalmitoyl-[acyl-carrier protein] <=> trans-Hexadec-2-enoyl-[acp]. (3R)-3-Hydroxypalmitoyl-[acyl-carrier protein] <=> trans-Hexadec-2-enoyl-[acp] + H2O (R04544, EC 4.2.1.59). Catalysed by 3-hydroxyacyl-[acyl-carrier protein] dehydratase / trans-2-decenoyl-[acyl-carrier protein] isomerase: fabA; 3-hydroxyacyl-[acyl-carrier-protein] dehydratase: fabZ.
28. trans-Hexadec-2-enoyl-[acp] <=> Hexadecanoyl-[acp]. Hexadecanoyl-[acp] + NAD+ <=> trans-Hexadec-2-enoyl-[acp] + NADH + H+ (R04969, EC 1.3.1.9). Catalysed by enoyl-[acyl-carrier protein] reductase / trans-2-enoyl-CoA reductase (NAD+): L1P09_21220.

[beta-Oxidation (module M00087, complete in this genome)]
1. Palmitoyl-CoA <=> trans-Hexadec-2-enoyl-CoA. Palmitoyl-CoA + FAD <=> trans-Hexadec-2-enoyl-CoA + FADH2 (R01279, EC 1.3.8.7, 1.3.99.-). Catalysed by acyl-CoA dehydrogenase: L1P09_13010, L1P09_14865; acyl-CoA dehydrogenase: L1P09_18560.
2. trans-Hexadec-2-enoyl-CoA <=> (S)-3-Hydroxyhexadecanoyl-CoA. (S)-3-Hydroxyhexadecanoyl-CoA <=> trans-Hexadec-2-enoyl-CoA + H2O (R04738, EC 4.2.1.17). Catalysed by enoyl-CoA hydratase: L1P09_09390; 3-hydroxyacyl-CoA dehydrogenase / enoyl-CoA hydratase / 3-hydroxybutyryl-CoA epimerase / enoyl-CoA isomerase: fadB (L1P09_07880).
3. (S)-3-Hydroxyhexadecanoyl-CoA <=> 3-Oxopalmitoyl-CoA. (S)-3-Hydroxyhexadecanoyl-CoA + NAD+ <=> 3-Oxopalmitoyl-CoA + NADH + H+ (R04737, EC 1.1.1.35). Catalysed by 3-hydroxyacyl-CoA dehydrogenase / enoyl-CoA hydratase / 3-hydroxybutyryl-CoA epimerase / enoyl-CoA isomerase: fadB.
4. 3-Oxopalmitoyl-CoA <=> Tetradecanoyl-CoA + Acetyl-CoA. Tetradecanoyl-CoA + Acetyl-CoA <=> CoA + 3-Oxopalmitoyl-CoA (R03991, EC 2.3.1.16). Catalysed by acetyl-CoA acyltransferase: fadA (L1P09_07885).
5. Tetradecanoyl-CoA <=> trans-Tetradec-2-enoyl-CoA. Tetradecanoyl-CoA + FAD <=> trans-Tetradec-2-enoyl-CoA + FADH2 (R03990, EC 1.3.8.7, 1.3.99.-). Catalysed by acyl-CoA dehydrogenase: L1P09_13010, L1P09_14865; acyl-CoA dehydrogenase: L1P09_18560.
6. trans-Tetradec-2-enoyl-CoA <=> (S)-3-Hydroxytetradecanoyl-CoA. (S)-3-Hydroxytetradecanoyl-CoA <=> trans-Tetradec-2-enoyl-CoA + H2O (R04740, EC 4.2.1.17). Catalysed by enoyl-CoA hydratase: L1P09_09390; 3-hydroxyacyl-CoA dehydrogenase / enoyl-CoA hydratase / 3-hydroxybutyryl-CoA epimerase / enoyl-CoA isomerase: fadB.
7. (S)-3-Hydroxytetradecanoyl-CoA <=> 3-Oxotetradecanoyl-CoA. (S)-3-Hydroxytetradecanoyl-CoA + NAD+ <=> 3-Oxotetradecanoyl-CoA + NADH (R04739, EC 1.1.1.35). Catalysed by 3-hydroxyacyl-CoA dehydrogenase / enoyl-CoA hydratase / 3-hydroxybutyryl-CoA epimerase / enoyl-CoA isomerase: fadB.
8. 3-Oxotetradecanoyl-CoA <=> Lauroyl-CoA + Acetyl-CoA. Lauroyl-CoA + Acetyl-CoA <=> CoA + 3-Oxotetradecanoyl-CoA (R03858, EC 2.3.1.16). Catalysed by acetyl-CoA acyltransferase: fadA.
9. Lauroyl-CoA <=> 2-trans-Dodecenoyl-CoA. Lauroyl-CoA + FAD <=> 2-trans-Dodecenoyl-CoA + FADH2 (R03857, EC 1.3.8.7, 1.3.99.-). Catalysed by acyl-CoA dehydrogenase: L1P09_13010, L1P09_14865; acyl-CoA dehydrogenase: L1P09_18560.
10. 2-trans-Dodecenoyl-CoA <=> (S)-3-Hydroxydodecanoyl-CoA. (S)-3-Hydroxydodecanoyl-CoA <=> 2-trans-Dodecenoyl-CoA + H2O (R04170, EC 4.2.1.17). Catalysed by enoyl-CoA hydratase: L1P09_09390; 3-hydroxyacyl-CoA dehydrogenase / enoyl-CoA hydratase / 3-hydroxybutyryl-CoA epimerase / enoyl-CoA isomerase: fadB.
11. (S)-3-Hydroxydodecanoyl-CoA <=> 3-Oxododecanoyl-CoA. (S)-3-Hydroxydodecanoyl-CoA + NAD+ <=> 3-Oxododecanoyl-CoA + NADH + H+ (R04741, EC 1.1.1.35). Catalysed by 3-hydroxyacyl-CoA dehydrogenase / enoyl-CoA hydratase / 3-hydroxybutyryl-CoA epimerase / enoyl-CoA isomerase: fadB.
12. 3-Oxododecanoyl-CoA <=> Decanoyl-CoA + Acetyl-CoA. Decanoyl-CoA + Acetyl-CoA <=> CoA + 3-Oxododecanoyl-CoA (R04742, EC 2.3.1.16). Catalysed by acetyl-CoA acyltransferase: fadA.
13. Decanoyl-CoA <=> trans-Dec-2-enoyl-CoA. Decanoyl-CoA + FAD <=> trans-Dec-2-enoyl-CoA + FADH2 (R04754, EC 1.3.8.7, 1.3.99.-). Catalysed by acyl-CoA dehydrogenase: L1P09_13010, L1P09_14865; acyl-CoA dehydrogenase: L1P09_18560.
14. trans-Dec-2-enoyl-CoA <=> (S)-Hydroxydecanoyl-CoA. (S)-Hydroxydecanoyl-CoA <=> trans-Dec-2-enoyl-CoA + H2O (R04744, EC 4.2.1.17). Catalysed by enoyl-CoA hydratase: L1P09_09390; 3-hydroxyacyl-CoA dehydrogenase / enoyl-CoA hydratase / 3-hydroxybutyryl-CoA epimerase / enoyl-CoA isomerase: fadB.
15. (S)-Hydroxydecanoyl-CoA <=> 3-Oxodecanoyl-CoA. Reaction R04743. No gene is listed for this step.
16. 3-Oxodecanoyl-CoA <=> Octanoyl-CoA + Acetyl-CoA. Octanoyl-CoA + Acetyl-CoA <=> CoA + 3-Oxodecanoyl-CoA (R03778, EC 2.3.1.16). Catalysed by acetyl-CoA acyltransferase: fadA.
17. Octanoyl-CoA <=> trans-Oct-2-enoyl-CoA. Octanoyl-CoA + FAD <=> trans-Oct-2-enoyl-CoA + FADH2 (R03777, EC 1.3.8.7, 1.3.99.-). Catalysed by acyl-CoA dehydrogenase: L1P09_13010, L1P09_14865; acyl-CoA dehydrogenase: L1P09_18560.
18. trans-Oct-2-enoyl-CoA <=> (S)-3-Hydroxyoctanoyl-CoA. (S)-3-Hydroxyoctanoyl-CoA <=> trans-Oct-2-enoyl-CoA + H2O (R04746, EC 4.2.1.17). Catalysed by enoyl-CoA hydratase: L1P09_09390; 3-hydroxyacyl-CoA dehydrogenase / enoyl-CoA hydratase / 3-hydroxybutyryl-CoA epimerase / enoyl-CoA isomerase: fadB.
19. (S)-3-Hydroxyoctanoyl-CoA <=> 3-Oxooctanoyl-CoA. (S)-3-Hydroxyoctanoyl-CoA + NAD+ <=> 3-Oxooctanoyl-CoA + NADH + H+ (R04745, EC 1.1.1.35). Catalysed by 3-hydroxyacyl-CoA dehydrogenase / enoyl-CoA hydratase / 3-hydroxybutyryl-CoA epimerase / enoyl-CoA isomerase: fadB.
20. 3-Oxooctanoyl-CoA <=> Hexanoyl-CoA + Acetyl-CoA. Hexanoyl-CoA + Acetyl-CoA <=> CoA + 3-Oxooctanoyl-CoA (R04747, EC 2.3.1.16). Catalysed by acetyl-CoA acyltransferase: fadA.
21. Hexanoyl-CoA <=> trans-Hex-2-enoyl-CoA. Hexanoyl-CoA + FAD <=> trans-Hex-2-enoyl-CoA + FADH2 (R04751, EC 1.3.8.1, 1.3.8.7, 1.3.99.-). Catalysed by butyryl-CoA dehydrogenase: L1P09_09385; acyl-CoA dehydrogenase: L1P09_13010, L1P09_14865; acyl-CoA dehydrogenase: L1P09_18560.
22. trans-Hex-2-enoyl-CoA <=> (S)-Hydroxyhexanoyl-CoA. (S)-Hydroxyhexanoyl-CoA <=> trans-Hex-2-enoyl-CoA + H2O (R04749, EC 4.2.1.17). Catalysed by enoyl-CoA hydratase: L1P09_09390; 3-hydroxyacyl-CoA dehydrogenase / enoyl-CoA hydratase / 3-hydroxybutyryl-CoA epimerase / enoyl-CoA isomerase: fadB.
23. (S)-Hydroxyhexanoyl-CoA <=> 3-Oxohexanoyl-CoA. (S)-Hydroxyhexanoyl-CoA + NAD+ <=> 3-Oxohexanoyl-CoA + NADH + H+ (R04748, EC 1.1.1.35). Catalysed by 3-hydroxyacyl-CoA dehydrogenase / enoyl-CoA hydratase / 3-hydroxybutyryl-CoA epimerase / enoyl-CoA isomerase: fadB.
24. 3-Oxohexanoyl-CoA <=> Butanoyl-CoA + Acetyl-CoA. Acetyl-CoA + Butanoyl-CoA <=> CoA + 3-Oxohexanoyl-CoA (R01177, EC 2.3.1.16, 2.3.1.9). Catalysed by acetyl-CoA C-acetyltransferase: L1P09_02805, L1P09_09380, L1P09_10220, L1P09_14625, L1P09_21225; acetyl-CoA acyltransferase: fadA.
25. Butanoyl-CoA <=> Crotonoyl-CoA. Butanoyl-CoA + FAD <=> FADH2 + Crotonoyl-CoA (R01175, EC 1.3.8.1, 1.3.8.7, 1.3.99.-). Catalysed by butyryl-CoA dehydrogenase: L1P09_09385; acyl-CoA dehydrogenase: L1P09_13010, L1P09_14865; acyl-CoA dehydrogenase: L1P09_18560.
26. Crotonoyl-CoA <=> (S)-3-Hydroxybutanoyl-CoA. (S)-3-Hydroxybutanoyl-CoA <=> Crotonoyl-CoA + H2O (R03026, EC 4.2.1.17). Catalysed by enoyl-CoA hydratase: L1P09_09390; 3-hydroxyacyl-CoA dehydrogenase / enoyl-CoA hydratase / 3-hydroxybutyryl-CoA epimerase / enoyl-CoA isomerase: fadB.
27. (S)-3-Hydroxybutanoyl-CoA <=> Acetoacetyl-CoA. (S)-3-Hydroxybutanoyl-CoA + NAD+ <=> Acetoacetyl-CoA + NADH + H+ (R01975, EC 1.1.1.35). Catalysed by 3-hydroxyacyl-CoA dehydrogenase / enoyl-CoA hydratase / 3-hydroxybutyryl-CoA epimerase / enoyl-CoA isomerase: fadB.
28. Acetoacetyl-CoA <=> Acetyl-CoA. 2 Acetyl-CoA <=> CoA + Acetoacetyl-CoA (R00238, EC 2.3.1.16, 2.3.1.9). Catalysed by acetyl-CoA C-acetyltransferase: L1P09_02805, L1P09_09380, L1P09_10220, L1P09_14625, L1P09_21225; acetyl-CoA acyltransferase: fadA.

[Citrate cycle (TCA cycle, Krebs cycle) (module M00009, complete in this genome)]
1. Acetyl-CoA + Oxaloacetate <=> Citrate. Citrate + CoA <=> Acetyl-CoA + H2O + Oxaloacetate (R00351, EC 2.3.3.1, 2.3.3.5). Catalysed by citrate synthase: gltA (L1P09_16560); 2-methylcitrate synthase: prpC (L1P09_09760).
2. Citrate <=> Isocitrate. Citrate <=> cis-Aconitate + H2O (R01325, EC 4.2.1.3). Catalysed by aconitate hydratase 2 / 2-methylisocitrate dehydratase: acnB (L1P09_09775); aconitate hydratase A / 2-methylisocitrate dehydratase: acnA (L1P09_07775). Then: Isocitrate <=> cis-Aconitate + H2O (R01900, EC 4.2.1.3). Catalysed by aconitate hydratase 2 / 2-methylisocitrate dehydratase: acnB; aconitate hydratase A / 2-methylisocitrate dehydratase: acnA. Alternatively: Citrate <=> Isocitrate (R01324, EC 4.2.1.3). Catalysed by aconitate hydratase 2 / 2-methylisocitrate dehydratase: acnB; aconitate hydratase A / 2-methylisocitrate dehydratase: acnA.
3. Isocitrate <=> 2-Oxoglutarate. Isocitrate + NADP+ <=> Oxalosuccinate + NADPH + H+ (R01899, EC 1.1.1.42). Catalysed by isocitrate dehydrogenase: icd (L1P09_16210), L1P09_16215. Then: Oxalosuccinate <=> 2-Oxoglutarate + CO2 (R00268, EC 1.1.1.42). Catalysed by isocitrate dehydrogenase: icd, L1P09_16215. Alternatively: Isocitrate + NADP+ <=> 2-Oxoglutarate + CO2 + NADPH + H+ (R00267, EC 1.1.1.42). Catalysed by isocitrate dehydrogenase: icd, L1P09_16215.
4. 2-Oxoglutarate + Enzyme N6-(lipoyl)lysine => [Dihydrolipoyllysine-residue succinyltransferase] S-succinyldihydrolipoyllysine. 2-Oxoglutarate + Thiamin diphosphate <=> 3-Carboxy-1-hydroxypropyl-ThPP + CO2 (R00621, EC 1.2.4.2). Catalysed by 2-oxoglutarate dehydrogenase E1 component: L1P09_16535. Then: 3-Carboxy-1-hydroxypropyl-ThPP + Enzyme N6-(lipoyl)lysine <=> [Dihydrolipoyllysine-residue succinyltransferase] S-succinyldihydrolipoyllysine + Thiamin diphosphate (R03316, EC 1.2.4.2). Catalysed by 2-oxoglutarate dehydrogenase E1 component: L1P09_16535. Alternatively: 2-Oxoglutarate + Enzyme N6-(lipoyl)lysine <=> [Dihydrolipoyllysine-residue succinyltransferase] S-succinyldihydrolipoyllysine + CO2 (R01700, EC 1.2.4.2). Catalysed by 2-oxoglutarate dehydrogenase E1 component: L1P09_16535.
5. [Dihydrolipoyllysine-residue succinyltransferase] S-succinyldihydrolipoyllysine => Succinyl-CoA + Enzyme N6-(dihydrolipoyl)lysine. Succinyl-CoA + Enzyme N6-(dihydrolipoyl)lysine <=> CoA + [Dihydrolipoyllysine-residue succinyltransferase] S-succinyldihydrolipoyllysine (R02570, EC 2.3.1.61). Catalysed by 2-oxoglutarate dehydrogenase E2 component (dihydrolipoamide succinyltransferase): odhB (L1P09_16530).
6. Enzyme N6-(dihydrolipoyl)lysine <=> Enzyme N6-(lipoyl)lysine. Enzyme N6-(dihydrolipoyl)lysine + NAD+ <=> Enzyme N6-(lipoyl)lysine + NADH + H+ (R07618, EC 1.8.1.4). Catalysed by dihydrolipoyl dehydrogenase: lpdA (L1P09_16525), lpdA (L1P09_17560), lpdA (L1P09_25085).
7. Succinyl-CoA <=> Succinate. ATP + Succinate + CoA <=> ADP + Orthophosphate + Succinyl-CoA (R00405, EC 6.2.1.5). Catalysed by succinyl-CoA synthetase alpha subunit: sucD (L1P09_16515); succinyl-CoA synthetase beta subunit: sucC (L1P09_16520). Alternatively: Succinyl-CoA + Acetate <=> Acetyl-CoA + Succinate (R10343, EC 2.8.3.18). Catalysed by succinyl-CoA:acetate CoA-transferase: L1P09_00560.
8. Succinate <=> Fumarate. Quinone + Succinate <=> Hydroquinone + Fumarate (R02164, EC 1.3.5.1). Catalysed by succinate dehydrogenase flavoprotein subunit: sdhA (L1P09_16545); succinate dehydrogenase iron-sulfur subunit: L1P09_16540; succinate dehydrogenase cytochrome b subunit: sdhC (L1P09_16555); succinate dehydrogenase membrane anchor subunit: sdhD (L1P09_16550).
9. Fumarate <=> (S)-Malate. (S)-Malate <=> Fumarate + H2O (R01082, EC 4.2.1.2). Catalysed by fumarate hydratase, class I: L1P09_20330; fumarate hydratase, class II: L1P09_04365, L1P09_06045.
10. (S)-Malate <=> Oxaloacetate. (S)-Malate + Quinone <=> Oxaloacetate + Hydroquinone (R00361, EC 1.1.5.4). Catalysed by malate dehydrogenase (quinone): mqo (L1P09_03610), mqo (L1P09_18315).

[De novo purine biosynthesis, PRPP + glutamine => IMP (module M00048, complete in this genome)]
1. 5-Phospho-alpha-D-ribose 1-diphosphate + L-Glutamine <=> 5-Phosphoribosylamine. 5-Phosphoribosylamine + Diphosphate + L-Glutamate <=> L-Glutamine + 5-Phospho-alpha-D-ribose 1-diphosphate + H2O (R01072, EC 2.4.2.14). Catalysed by amidophosphoribosyltransferase: purF (L1P09_07025).
2. 5-Phosphoribosylamine <=> 5'-Phosphoribosylglycinamide. ATP + 5-Phosphoribosylamine + Glycine <=> ADP + Orthophosphate + 5'-Phosphoribosylglycinamide (R04144, EC 6.3.4.13). Catalysed by phosphoribosylamine---glycine ligase: purD (L1P09_22275).
3. 5'-Phosphoribosylglycinamide <=> 5'-Phosphoribosyl-N-formylglycinamide. 10-Formyltetrahydrofolate + 5'-Phosphoribosylglycinamide <=> Tetrahydrofolate + 5'-Phosphoribosyl-N-formylglycinamide (R04325, EC 2.1.2.2). Catalysed by phosphoribosylglycinamide formyltransferase 1: purN (L1P09_05575). Alternatively: Formate + ATP + 5'-Phosphoribosylglycinamide <=> ADP + Orthophosphate + 5'-Phosphoribosyl-N-formylglycinamide (R06974, EC 6.3.1.21). Catalysed by phosphoribosylglycinamide formyltransferase 2: purT (L1P09_04850).
4. 5'-Phosphoribosyl-N-formylglycinamide <=> 2-(Formamido)-N1-(5'-phosphoribosyl)acetamidine. ATP + 5'-Phosphoribosyl-N-formylglycinamide + L-Glutamine + H2O <=> ADP + Orthophosphate + 2-(Formamido)-N1-(5'-phosphoribosyl)acetamidine + L-Glutamate (R04463, EC 6.3.5.3). Catalysed by phosphoribosylformylglycinamidine synthase: purL (L1P09_04805).
5. 2-(Formamido)-N1-(5'-phosphoribosyl)acetamidine <=> Aminoimidazole ribotide. ATP + 2-(Formamido)-N1-(5'-phosphoribosyl)acetamidine <=> ADP + Orthophosphate + Aminoimidazole ribotide (R04208, EC 6.3.3.1). Catalysed by phosphoribosylformylglycinamidine cyclo-ligase: purM (L1P09_05580).
6. Aminoimidazole ribotide <=> 5-Carboxyamino-1-(5-phospho-D-ribosyl)imidazole. ATP + Aminoimidazole ribotide + HCO3- <=> ADP + Orthophosphate + 5-Carboxyamino-1-(5-phospho-D-ribosyl)imidazole (R07404, EC 6.3.4.18). Catalysed by 5-(carboxyamino)imidazole ribonucleotide synthase: L1P09_24900.
7. 5-Carboxyamino-1-(5-phospho-D-ribosyl)imidazole <=> 1-(5-Phospho-D-ribosyl)-5-amino-4-imidazolecarboxylate (R07405, EC 5.4.99.18). Catalysed by 5-(carboxyamino)imidazole ribonucleotide mutase: purE (L1P09_24905).
8. 1-(5-Phospho-D-ribosyl)-5-amino-4-imidazolecarboxylate <=> 1-(5'-Phosphoribosyl)-5-amino-4-(N-succinocarboxamide)-imidazole. ATP + 1-(5-Phospho-D-ribosyl)-5-amino-4-imidazolecarboxylate + L-Aspartate <=> ADP + Orthophosphate + 1-(5'-Phosphoribosyl)-5-amino-4-(N-succinocarboxamide)-imidazole (R04591, EC 6.3.2.6). Catalysed by phosphoribosylaminoimidazole-succinocarboxamide synthase: L1P09_06535.
9. 1-(5'-Phosphoribosyl)-5-amino-4-(N-succinocarboxamide)-imidazole <=> 1-(5'-Phosphoribosyl)-5-amino-4-imidazolecarboxamide. 1-(5'-Phosphoribosyl)-5-amino-4-(N-succinocarboxamide)-imidazole <=> Fumarate + 1-(5'-Phosphoribosyl)-5-amino-4-imidazolecarboxamide (R04559, EC 4.3.2.2). Catalysed by adenylosuccinate lyase: purB (L1P09_16235).
10. 1-(5'-Phosphoribosyl)-5-amino-4-imidazolecarboxamide <=> 1-(5'-Phosphoribosyl)-5-formamido-4-imidazolecarboxamide. 10-Formyltetrahydrofolate + 1-(5'-Phosphoribosyl)-5-amino-4-imidazolecarboxamide <=> Tetrahydrofolate + 1-(5'-Phosphoribosyl)-5-formamido-4-imidazolecarboxamide (R04560, EC 2.1.2.3). Catalysed by phosphoribosylaminoimidazolecarboxamide formyltransferase / IMP cyclohydrolase: purH (L1P09_22270).
11. 1-(5'-Phosphoribosyl)-5-formamido-4-imidazolecarboxamide <=> IMP. IMP + H2O <=> 1-(5'-Phosphoribosyl)-5-formamido-4-imidazolecarboxamide (R01127, EC 3.5.4.10). Catalysed by phosphoribosylaminoimidazolecarboxamide formyltransferase / IMP cyclohydrolase: purH.

[Pentose phosphate pathway (Pentose phosphate cycle) (module M00004, complete in this genome)]
1. beta-D-Glucose 6-phosphate <=> D-Glucono-1,5-lactone 6-phosphate. beta-D-Glucose 6-phosphate + NADP+ <=> D-Glucono-1,5-lactone 6-phosphate + NADPH + H+ (R02736, EC 1.1.1.363, 1.1.1.49). Catalysed by glucose-6-phosphate 1-dehydrogenase: zwf (L1P09_04710), zwf (L1P09_16340), zwf (L1P09_24995). Alternatively: beta-D-Glucose 6-phosphate + NAD+ <=> D-Glucono-1,5-lactone 6-phosphate + NADH + H+ (R10907, EC 1.1.1.363). Catalysed by glucose-6-phosphate 1-dehydrogenase: zwf.
2. D-Glucono-1,5-lactone 6-phosphate <=> 6-Phospho-D-gluconate. D-Glucono-1,5-lactone 6-phosphate + H2O <=> 6-Phospho-D-gluconate (R02035, EC 3.1.1.31). Catalysed by 6-phosphogluconolactonase: pgl (L1P09_04715); 6-phosphogluconolactonase: L1P09_07205.
3. 6-Phospho-D-gluconate <=> D-Ribulose 5-phosphate. 6-Phospho-D-gluconate + NADP+ <=> D-Ribulose 5-phosphate + CO2 + NADPH + H+ (R01528, EC 1.1.1.44). Catalysed by 6-phosphogluconate dehydrogenase: gnd (L1P09_16345). Alternatively: 6-Phospho-D-gluconate + NAD+ <=> D-Ribulose 5-phosphate + CO2 + NADH + H+ (R10221, EC 1.1.1.343). Catalysed by 6-phosphogluconate dehydrogenase: gnd.
4. D-Ribulose 5-phosphate <=> D-Xylulose 5-phosphate (R01529, EC 5.1.3.1). Catalysed by ribulose-phosphate 3-epimerase: rpe (L1P09_01955).
5. From the product of step 3: D-Ribulose 5-phosphate <=> D-Ribose 5-phosphate. D-Ribose 5-phosphate <=> D-Ribulose 5-phosphate (R01056, EC 5.3.1.6). Catalysed by ribose 5-phosphate isomerase A: rpiA (L1P09_23940).
6. D-Ribose 5-phosphate + D-Xylulose 5-phosphate <=> Sedoheptulose 7-phosphate + D-Glyceraldehyde 3-phosphate. Sedoheptulose 7-phosphate + D-Glyceraldehyde 3-phosphate <=> D-Ribose 5-phosphate + D-Xylulose 5-phosphate (R01641, EC 2.2.1.1). Catalysed by transketolase: tkt (L1P09_22990).
7. Sedoheptulose 7-phosphate + D-Glyceraldehyde 3-phosphate <=> D-Erythrose 4-phosphate + D-Fructose 6-phosphate (R08575, EC 2.2.1.2). Catalysed by transaldolase: tal (L1P09_08035).
8. D-Erythrose 4-phosphate + D-Xylulose 5-phosphate <=> D-Fructose 6-phosphate + D-Glyceraldehyde 3-phosphate. D-Fructose 6-phosphate + D-Glyceraldehyde 3-phosphate <=> D-Erythrose 4-phosphate + D-Xylulose 5-phosphate (R01067, EC 2.2.1.1). Catalysed by transketolase: tkt.
9. D-Fructose 6-phosphate <=> alpha-D-Glucose 6-phosphate. alpha-D-Glucose 6-phosphate <=> D-Fructose 6-phosphate (R13199, EC 5.3.1.9). Catalysed by glucose-6-phosphate isomerase: pgi (L1P09_21610).
10. alpha-D-Glucose 6-phosphate <=> beta-D-Glucose 6-phosphate (R02739, EC 5.1.3.15, 5.3.1.9). Catalysed by glucose-6-phosphate 1-epimerase: L1P09_24885; glucose-6-phosphate isomerase: pgi.

[Valine/isoleucine biosynthesis, pyruvate => valine / 2-oxobutanoate => isoleucine (module M00019, complete in this genome)]
1. Pyruvate <=> (S)-2-Acetolactate. (S)-2-Acetolactate + CO2 <=> 2 Pyruvate (R00226, EC 2.2.1.6). Catalysed by acetolactate synthase I/II/III large subunit: L1P09_12240, L1P09_19325, L1P09_20155, L1P09_21500; acetolactate synthase I/III small subunit: ilvN (L1P09_21495).
2. (S)-2-Acetolactate <=> 3-Hydroxy-3-methyl-2-oxobutanoic acid (R05071, EC 1.1.1.86). Catalysed by ketol-acid reductoisomerase: ilvC (L1P09_21490).
3. 3-Hydroxy-3-methyl-2-oxobutanoic acid => (R)-2,3-Dihydroxy-3-methylbutanoate. (R)-2,3-Dihydroxy-3-methylbutanoate + NADP+ <=> 3-Hydroxy-3-methyl-2-oxobutanoic acid + NADPH + H+ (R04440, EC 1.1.1.86). Catalysed by ketol-acid reductoisomerase: ilvC.
  Alternative to steps 2-3: (S)-2-Acetolactate => (R)-2,3-Dihydroxy-3-methylbutanoate. (R)-2,3-Dihydroxy-3-methylbutanoate + NADP+ <=> (S)-2-Acetolactate + NADPH + H+ (R04439, EC 1.1.1.86). Catalysed by ketol-acid reductoisomerase: ilvC.
4. (R)-2,3-Dihydroxy-3-methylbutanoate <=> 3-Methyl-2-oxobutanoic acid. (R)-2,3-Dihydroxy-3-methylbutanoate <=> 3-Methyl-2-oxobutanoic acid + H2O (R04441, EC 4.2.1.9). Catalysed by dihydroxy-acid dehydratase: ilvD (L1P09_23860).
5. 3-Methyl-2-oxobutanoic acid <=> L-Valine. L-Valine + 2-Oxoglutarate <=> 3-Methyl-2-oxobutanoic acid + L-Glutamate (R01214, EC 2.6.1.42). Catalysed by branched-chain amino acid aminotransferase: L1P09_13750.
6. New starting compound: 2-Oxobutanoate <=> (S)-2-Aceto-2-hydroxybutanoate. Pyruvate + 2-Oxobutanoate <=> (S)-2-Aceto-2-hydroxybutanoate + CO2 (R08648, EC 2.2.1.6). Catalysed by acetolactate synthase I/II/III large subunit: L1P09_12240, L1P09_19325, L1P09_20155, L1P09_21500; acetolactate synthase I/III small subunit: ilvN.
7. (S)-2-Aceto-2-hydroxybutanoate <=> (R)-3-Hydroxy-3-methyl-2-oxopentanoate (R05069, EC 1.1.1.86). Catalysed by ketol-acid reductoisomerase: ilvC.
8. (R)-3-Hydroxy-3-methyl-2-oxopentanoate => (R)-2,3-Dihydroxy-3-methylpentanoate. (R)-2,3-Dihydroxy-3-methylpentanoate + NADP+ <=> (R)-3-Hydroxy-3-methyl-2-oxopentanoate + NADPH + H+ (R05068, EC 1.1.1.86). Catalysed by ketol-acid reductoisomerase: ilvC.
9. (R)-2,3-Dihydroxy-3-methylpentanoate <=> (S)-3-Methyl-2-oxopentanoic acid. (R)-2,3-Dihydroxy-3-methylpentanoate <=> (S)-3-Methyl-2-oxopentanoic acid + H2O (R05070, EC 4.2.1.9). Catalysed by dihydroxy-acid dehydratase: ilvD.
10. (S)-3-Methyl-2-oxopentanoic acid <=> L-Isoleucine. L-Isoleucine + 2-Oxoglutarate <=> (S)-3-Methyl-2-oxopentanoic acid + L-Glutamate (R02199, EC 2.6.1.42). Catalysed by branched-chain amino acid aminotransferase: L1P09_13750.
